One subsystem of SRR9206200.asm1 (Gibbons-Lab/2021_microbiome_course_data), a genome-scale metabolic model of an organism or community that the file does not name: 4 reactions and 2 genes.
The model file names no subsystems; reactions are grouped by the subsystem or pathway that their identifiers have in BiGG, VMH, KEGG or MetaCyc, so a group may be only a fragment of its pathway.

1. Acetyl-CoA synthase (propionate), EC 6.2.1.17
   ATP + CoA + Propionate (n-C3:0) → AMP + Propanoyl-CoA + Diphosphate  (cytosol)
   Genes: k141_55_53

2. PACPT_1
   CoA + Propionyladenylate ⇌ AMP + Propanoyl-CoA  (cytosol)
   Genes: k141_55_53

3. Propionyl-CoA carboxylase, EC 6.4.1.3
   ATP + Bicarbonate + Propanoyl-CoA → ADP + H+ + (S)-Methylmalonyl-CoA + Phosphate  (cytosol)
   Genes: k141_42_104

4. APAT_1
   ATP + Propionate (n-C3:0) ⇌ Propionyladenylate + Diphosphate  (cytosol)
   Genes: k141_55_53

Subsystem: Propanoate metabolism